Methylglyoxal Metabolism in an organism or community that the file does not name
Subsystem of SRR9206169.asm1 (Gibbons-Lab/2021_microbiome_course_data), a genome-scale metabolic model of an organism or community that the file does not name. It holds 5 reactions and 7 genes.
The model file names no subsystems; reactions are grouped by the subsystem or pathway that their identifiers have in BiGG, VMH, KEGG or MetaCyc, so a group may be only a fragment of its pathway.

1. Hydroxyacylglutathione hydrolase, EC 3.1.2.6
   H2O + (R)-S-Lactoylglutathione → Reduced glutathione + H+ + D-Lactate  (cytosol)
   Genes: k141_74_4
   Rhea 25245, 25246; KEGG R01736; MetaNetX MNXR100353

2. Methylglyoxal synthase, EC 4.2.3.3
   Dihydroxyacetone phosphate → Methylglyoxal + Phosphate  (cytosol)
   Genes: k141_41_214 (can also be spontaneous)
   Rhea 17937, 17938; KEGG R01016; MetaNetX MNXR101551

3. Aldose reductase (methylglyoxal), EC 1.1.1.-
   H+ + Methylglyoxal + Nicotinamide adenine dinucleotide phosphate - reduced → Acetol cytosol + Nicotinamide adenine dinucleotide phosphate  (cytosol)
   Genes: k141_27_114 or k141_41_114 or k141_68_117 or k141_74_5
   Rhea 27986, 27987; KEGG R02528; MetaNetX MNXR95788

4. D-Lactaldehyde:NAD+ 1-oxidoreductase, EC 1.1.1.78, 1.1.1.79
   H+ + Methylglyoxal + Nicotinamide adenine dinucleotide - reduced → D-Lactaldehyde + Nicotinamide adenine dinucleotide  (cytosol)
   Genes: k141_27_114 or k141_41_114
   Rhea 24528, 24529; KEGG R02527; MetaNetX MNXR101008

5. Lacaldehyde reductase (R-propane-1,2-diol forming), EC 1.1.1.77
   H+ + D-Lactaldehyde + Nicotinamide adenine dinucleotide - reduced ⇌ (R)-Propane-1,2-diol + Nicotinamide adenine dinucleotide  (cytosol)
   Genes: k141_27_114 or k141_31_27 or k141_41_114
   Rhea 23872, 23873; KEGG R03080; MetaNetX MNXR95713

Genes: k141_27_114, k141_41_114, k141_68_117, k141_74_5, k141_74_4, k141_31_27, k141_41_214